Pathway: Phosphotransferase system (PTS) - Staphylococcus epidermidis ATCC 12228
KEGG pathway sep02060
Organism: Staphylococcus epidermidis ATCC 12228 (Prokaryotes > Bacteria > Bacilli > Staphylococcus)
The steps and any description are KEGG's general ones. This genome's genes are matched to them by orthology.
Class: Environmental Information Processing > Membrane transport

## Interactions and regulation (reference wiring, genes placed by orthology)
- Key: -> activation, -| inhibition, => induced expression, =| repressed expression, --- binding, -+- dissociation, ..> indirect effect, -/- lost interaction, ... state change.
- SE_0782 [ptsI] -> SE_0781 [ptsH] (phosphorylation)
- SE_0781 [ptsH] -> SE_1115 [crr]; SE_1403 [nagE]; SE_1890 [scrA]/SE_1959 [scrA]; the complex of SE_1782 [lacE] + SE_1783 [lacF]; SE_2102 [ptsG]; SE_2228 [manP] (phosphorylation)
- SE_1115 [crr] is linked to D-Glucose 6-phosphate (relation type not given)
- SE_2102 [ptsG] is linked to D-Glucose 6-phosphate (relation type not given)
- SE_1403 [nagE] is linked to N-Acetyl-D-glucosamine 6-phosphate (relation type not given)
- SE_1115 [crr] is linked to Maltose 6'-phosphate/D-Glucose 6-phosphate (relation type not given)
- SE_1890 [scrA]/SE_1959 [scrA] is linked to Sucrose 6-phosphate (relation type not given)
- SE_1115 [crr] is linked to Arbutin 6-phosphate/Salicin 6-phosphate/6-Phospho-beta-D-glucosyl-(1,4)-D-glucose (relation type not given)
- SE_1115 [crr] is linked to N-Acetylmuramic acid 6-phosphate (relation type not given)
- SE_1115 [crr] is linked to alpha,alpha'-Trehalose 6-phosphate (relation type not given)
- SE_2228 [manP] -> D-Mannose 6-phosphate (phosphorylation)
- The complex of SE_1782 [lacE] + SE_1783 [lacF] is linked to Lactose 6'-phosphate (relation type not given)
- SE_0781 [ptsH] -> SE_0472 [fruA] (phosphorylation)
- D-Glucose is linked to SE_1115 [crr] (relation type not given)
- SE_0471 [fruK] is linked to beta-D-Fructose 1,6-bisphosphate (relation type not given)
- N-Acetyl-D-glucosamine is linked to SE_1403 [nagE] (relation type not given)
- Maltose/D-Glucose is linked to SE_1115 [crr] (relation type not given)
- D-Glucose/D-Glucoside is linked to SE_2102 [ptsG] (relation type not given)
- Sucrose is linked to SE_1890 [scrA]/SE_1959 [scrA] (relation type not given)
- Arbutin/Salicin/Cellobiose is linked to SE_1115 [crr] (relation type not given)
- alpha,alpha-Trehalose is linked to SE_1115 [crr] (relation type not given)
- N-Acetylmuramate is linked to SE_1115 [crr] (relation type not given)
- Lactose is linked to the complex of SE_1782 [lacE] + SE_1783 [lacF] (relation type not given)
- D-Mannose -> SE_2228 [manP] (phosphorylation)

## Genes
- SE_0782: phosphoenolpyruvate-protein phosphatase [K08483; EC 2.7.3.9]
- SE_0781: phophocarrier protein HPR [K02784]
- SE_2102: PTS enzyme II glucose-specific factor IIABC component [K20118; EC 2.7.1.199]
- SE_1115: PTS system glucose-specific enzyme II A component [K02777; EC 2.7.1.-]
- SE_1403: PTS system N-acetylglucosamine-specific IIBC component [K02804; EC 2.7.1.193]
- SE_1890: PTS system sucrose-specific IIBC component [K02810; EC 2.7.1.211]
- SE_1959: PTS system sucrose-specific IIBC component [K02810; EC 2.7.1.211]
- SE_1897: PTS system arbutin-like IIBC component [K02750; EC 2.7.1.208, 2.7.1.-]
- SE_2228: PTS system fructose-specific II component [K25814; EC 2.7.1.191]
- SE_1783: PTS system lactose-specific IIA component [K02786; EC 2.7.1.207]
- SE_1782: lactose-specificiibc component [K02788; EC 2.7.1.207]
- SE_0472: PTS system fructose-specific IIABC component [K02770; EC 2.7.1.202]
- SE_0471: fructose 1-phosphate kinase [K00882; EC 2.7.1.56]
